Nucleotide Metabolism in an organism or community that the file does not name
Subsystem of SRR9220659.asm1 (Gibbons-Lab/2021_microbiome_course_data), a genome-scale metabolic model of an organism or community that the file does not name. It holds 47 reactions and 19 genes.
The model file names no subsystems; reactions are grouped by the subsystem or pathway that their identifiers have in BiGG, VMH, KEGG or MetaCyc, so a group may be only a fragment of its pathway.

1. Adenylate kinase (Inorganic triphosphate), EC 2.7.4.3
   AMP + Inorganic triphosphate <-> ADP + Diphosphate  (cytosol)
   Genes: k141_87_39

2. Adenylate kinase (Inorganic triphosphate)
   AMP + Inorganic triphosphate <-> ADP + Diphosphate  (cytosol)
   Genes: k141_87_39

3. NCAIR synthetase and NCAIR mutase
   5-amino-1-(5-phospho-D-ribosyl)imidazole + ATP + Bicarbonate -> 5-amino-1-(5-phospho-D-ribosyl)imidazole-4-carboxylate + ADP + H+ + Phosphate  (cytosol)
   Genes: k141_132_11 and k141_132_12

4. ATP pyridoxal 5'-phosphotransferase
   ATP + Pyridoxamine -> ADP + Pyridoxamine 5'-phosphate + H+  (cytosol)
   Genes: k141_38_34

5. Carbamate kinase
   ATP + CO2 + Ammonium -> ADP + Carbamoyl phosphate + 2 H+  (cytosol)
   Genes: k141_172_111

6. Aspartate carbamoyltransferase
   L-Aspartate + Carbamoyl phosphate -> N-Carbamoyl-L-aspartate + H+ + Phosphate  (cytosol)
   Genes: k141_178_28

7. DTTP cytidine 5'-phosphotransferase
   Cytidine + DTTP <-> CMP + DTDP + H+  (cytosol)
   Genes: k141_44_2

8. CTP synthase  NH3, EC 6.3.4.2
   ATP + Ammonium + UTP -> ADP + CTP + 2 H+ + Phosphate  (cytosol)
   Genes: k141_172_216

9. Cytidine kinase (ATP)
   ATP + Cytidine -> ADP + CMP + H+  (cytosol)
   Genes: k141_44_2

10. Cytidine kinase (GTP)
   Cytidine + GTP -> CMP + GDP + H+  (cytosol)
   Genes: k141_44_2

11. Cytidylate kinase (dCMP,dGTP)
   Cytidine + DGTP <-> CMP + DGDP + H+  (cytosol)
   Genes: k141_44_2

12. DATP cytidine 5'-phosphotransferase
   Cytidine + DATP -> CMP + DADP + H+  (cytosol)
   Genes: k141_44_2

13. DATP uridine 5'-phosphotransferase
   DATP + Uridine -> DADP + UMP + H+  (cytosol)
   Genes: k141_44_2

14. DCTP cytidine 5'-phosphotransferase
   Cytidine + DCTP -> CMP + DCDP + H+  (cytosol)
   Genes: k141_44_2

15. DGTP uridine 5'-phosphotransferase
   DGTP + Uridine -> DGDP + UMP + H+  (cytosol)
   Genes: k141_44_2

16. Dihydoorotic acid dehydrogenase NAD
   (S)-Dihydroorotate + NAD+ -> H+ + NADH + Orotate  (cytosol)
   Genes: k141_151_122

17. Deoxyribokinase
   ATP + Deoxyribose -> 2-Deoxy-D-ribose 5-phosphate + ADP + H+  (cytosol)
   Genes: k141_116_87

18. DTTP uridine 5'-phosphotransferase
   DTTP + Uridine -> DTDP + UMP + H+  (cytosol)
   Genes: k141_44_2

19. DUTP cytidine 5'-phosphotransferase
   Cytidine + DUTP -> CMP + DUDP + H+  (cytosol)
   Genes: k141_44_2

20. DUTP diphosphatase
   DUTP + H2O -> DUMP + Diphosphate + H+  (cytosol)
   Genes: k141_92_17

21. 5'-nucleotidase (dUMP)
   DUMP + H2O -> Deoxyuridine + Phosphate  (cytosol)
   Genes: k141_89_111

22. Deoxyuridine phosphorylase
   Deoxyuridine + Phosphate <-> 2-Deoxy-D-ribose 1-phosphate + Uracil  (cytosol)
   Genes: k141_50_143 or k141_50_145

23. Purine-nucleoside phosphorylase (Deoxyadenosine)
   Deoxyadenosine + Phosphate <-> 2-Deoxy-D-ribose 1-phosphate + Adenine  (cytosol)
   Genes: k141_50_145

24. Purine-nucleoside phosphorylase (Deoxyguanosine)
   Deoxyguanosine + Phosphate <-> 2-Deoxy-D-ribose 1-phosphate + Guanine  (cytosol)
   Genes: k141_50_145

25. Purine-nucleoside phosphorylase (Deoxyinosine)
   Deoxyinosine + Phosphate <-> 2-Deoxy-D-ribose 1-phosphate + Hypoxanthine  (cytosol)
   Genes: k141_50_145

26. Purine-nucleoside phosphorylase (Inosine)
   Inosine + Phosphate <-> Hypoxanthine + Alpha-D-Ribose 1-phosphate  (cytosol)
   Genes: k141_50_145

27. Purine-nucleoside phosphorylase (Adenosine)
   Adenosine + Phosphate <-> Adenine + Alpha-D-Ribose 1-phosphate  (cytosol)
   Genes: k141_50_145

28. Purine-nucleoside phosphorylase (Xanthosine)
   Phosphate + Xanthosine <-> Alpha-D-Ribose 1-phosphate + Xanthine  (cytosol)
   Genes: k141_50_145

29. Pyrimidine-nucleoside phosphorylase (cytosine)
   Cytidine + Phosphate <-> Cytosine + Alpha-D-Ribose 1-phosphate  (cytosol)
   Genes: k141_50_143

30. DUTP uridine 5'-phosphotransferase
   DUTP + Uridine -> DUDP + UMP + H+  (cytosol)
   Genes: k141_44_2

31. Glutamyl-tRNA synthetase
   ATP + L-Glutamate + TRNA (Glu) -> AMP + L-Glutamyl-tRNA(Glu) + Diphosphate  (cytosol)
   Genes: k141_155_1

32. 5-Methylcytosine aminohydrolase, EC 3.5.4.1
   5-Methylcytosine + H2O + H+ -> Ammonium + Thymine  (cytosol)
   Genes: k141_1_111 or k141_87_169

33. Nucleoside triphosphate pyrophosphorylase (ditp)
   DITP(4-) + H2O -> DIMP C10H12N4O7P + Diphosphate + H+  (cytosol)
   Genes: k141_172_24

34. Nucleoside triphosphate pyrophosphorylase (xtp)
   H2O + XTP -> Diphosphate + Xanthosine 5'-phosphate + H+  (cytosol)
   Genes: k141_172_24

35. Nucleoside triphosphate pyrophosphorylase (dgtp)
   DGTP + H2O -> DGMP + Diphosphate + H+  (cytosol)
   Genes: k141_172_24

36. Nucleoside triphosphate pyrophosphorylase (gtp)
   GTP + H2O -> GMP + Diphosphate + H+  (cytosol)
   Genes: k141_172_24

37. Nucleoside triphosphate pyrophosphorylase (utp)
   H2O + UTP -> Diphosphate + UMP + H+  (cytosol)
   Genes: k141_172_24

38. Nucleoside triphosphate pyrophosphorylase (itp)
   H2O + ITP -> IMP + Diphosphate + H+  (cytosol)
   Genes: k141_172_24

39. Purine-nucleoside phosphorylase (Guanosine)
   Guanosine + Phosphate -> Guanine + Alpha-D-Ribose 1-phosphate  (cytosol)
   Genes: k141_50_145

40. Pyrimidine-nucleoside phosphorylase (uracil)
   Phosphate + Uridine -> Alpha-D-Ribose 1-phosphate + Uracil  (cytosol)
   Genes: k141_50_143

41. UTP cytidine 5'-phosphotransferase
   Cytidine + UTP -> CMP + UDP + H+  (cytosol)
   Genes: k141_44_2

42. DCTP uridine 5'-phosphotransferase
   DCTP + Uridine -> DCDP + UMP + H+  (cytosol)
   Genes: k141_44_2

43. UTP uridine 5'-phosphotransferase
   Uridine + UTP -> UDP + UMP + H+  (cytosol)
   Genes: k141_44_2

44. Uridine kinase (ATP:Uridine)
   ATP + Uridine -> ADP + UMP + H+  (cytosol)
   Genes: k141_44_2

45. Uridine kinase (GTP:Uridine)
   GTP + Uridine -> GDP + UMP + H+  (cytosol)
   Genes: k141_44_2

46. Uridine kinase (ITP:Uridine)
   ITP + Uridine -> IDP + UMP + H+  (cytosol)
   Genes: k141_44_2

47. ITP cytidine 5'-phosphotransferase
   Cytidine + ITP -> CMP + IDP + H+  (cytosol)
   Genes: k141_213_112

Genes: k141_87_39, k141_132_11, k141_132_12, k141_178_28, k141_38_34, k141_172_111, k141_44_2, k141_172_216, k141_151_122, k141_116_87, k141_50_143, k141_50_145, k141_92_17, k141_155_1, k141_1_111, k141_87_169, k141_89_111, k141_172_24, k141_213_112